Organism: Mus musculus
Category: Metabolic
Propagated by homology from PW034430

## Description
A triglyceride (TG, triacylglycerol, TAG, or triacylglyceride) is an ester derived from glycerol and three fatty acids. Triglycerides are the main constituents of body fat in humans and other animals, as well as vegetable fat. They are also present in the blood to enable the bidirectional transference of adipose fat and blood glucose from the liver, and are a major component of human skin oils (Wikipedia). De novo biosynthesis of triglycerides is also known as the phosphatidic acid pathway, and it is mainly associated with the liver and adipose tissue. All membrane-localized enzymes are coloured dark green in the image. First, dihydroxyacetone phosphate (or glycerone phosphate) from glycolysis is used by the cytosolic enzyme glycerol-3-phosphate dehydrogenase [NAD(+)] to synthesize sn-glycerol 3-phosphate. Second, the mitochondrial outer membrane enzyme glycerol-3-phosphate acyltransferase esterifies an acyl-group to the sn-1 position of sn-glycerol 3-phosphate to form 1-acyl-sn-glycerol 3-phosphate (lysophosphatidic acid or LPA). The next three steps are localized to the endoplasmic reticulum membrane. The enzyme 1-acyl-sn-glycerol-3-phosphate acyltransferase converts LPA into phosphatidic acid (1,2-diacyl-sn-glycerol 3-phosphate) by esterifying an acyl-group to the sn-2 position of the glycerol backbone. Next, magnesium-dependent phosphatidate phosphatase catalyzes the conversion of phosphatidic acid into diacylglycerol. Last, the enzyme diacylglycerol O-acyltransferase synthesizes triacylglycerol from diacylglycerol and a fatty acyl-CoA.

## Reactions and transport
1. NADH + Dihydroxyacetone phosphate + Hydrogen Ion => NAD + Glycerol 3-phosphate; enzyme: Glycerol-3-phosphate dehydrogenase [NAD(+)], cytoplasmic (Gpd1)
2. Nonadecanoyl-CoA + Glycerol 3-phosphate => Coenzyme A + LPA(19:0/0:0); enzyme: Glycerol-3-phosphate acyltransferase 1, mitochondrial (Gpam)
3. Transport: LPA(19:0/0:0) [Mitochondrial Outer Membrane] => LPA(19:0/0:0) [Endoplasmic Reticulum Membrane]
4. Isoheneicosanoyl-CoA + LPA(19:0/0:0) => Coenzyme A + PA(19:0/i-21:0); enzyme: 1-acyl-sn-glycerol-3-phosphate acyltransferase beta (Agpat2)
5. Water + PA(19:0/i-21:0) => DG(19:0/i-21:0/0:0) + Phosphate; enzyme: Phosphatidate phosphatase LPIN1 (Lpin1)
6. Anteisoheptadecanoyl-CoA + DG(19:0/i-21:0/0:0) => Coenzyme A + TG(19:0/i-21:0/a-17:0); enzyme: Diacylglycerol O-acyltransferase 1 (Dgat1)

## Linked pathways
Glycolysis via Dihydroxyacetone phosphate

## Proteins
Diacylglycerol O-acyltransferase 1 (Dgat1, Q9Z2A7); Glycerol-3-phosphate acyltransferase 1, mitochondrial (Gpam, Q61586); Phosphatidate phosphatase LPIN1 (Lpin1, Q91ZP3); 1-acyl-sn-glycerol-3-phosphate acyltransferase beta (Agpat2, Q8K3K7); Glycerol-3-phosphate dehydrogenase [NAD(+)], cytoplasmic (Gpd1, P13707)

## Metabolites
Anteisoheptadecanoyl-CoA; Coenzyme A; DG(19:0/i-21:0/0:0); Dihydroxyacetone phosphate; Glycerol 3-phosphate; Hydrogen Ion; Isoheneicosanoyl-CoA; LPA(19:0/0:0); NAD; NADH; Nonadecanoyl-CoA; PA(19:0/i-21:0); Phosphate; TG(19:0/i-21:0/a-17:0); Water

## References
PMID 8944226

Pathway: De Novo Triacylglycerol Biosynthesis TG(19:0/i-21:0/a-17:0) (SMP0101722, PW102762)